# Carbon metabolism - Mycoplasmopsis maculosa
KEGG pathway mmau01200
Organism: Mycoplasmopsis maculosa (Prokaryotes > Bacteria > Mycoplasmatota > Mycoplasmopsis)
The steps and any description are KEGG's general ones. This genome's genes are matched to them by orthology.
Class: Pathway map

[Glycolysis, core module involving three-carbon compounds (module M00002, complete in this genome)]
Step 1: Glycerone phosphate <=> D-Glyceraldehyde 3-phosphate. D-Glyceraldehyde 3-phosphate <=> Glycerone phosphate (R01015, EC 5.3.1.1). Catalysed by triosephosphate isomerase (TIM): tpiA (NCTC10168_00126).
Step 2: D-Glyceraldehyde 3-phosphate <=> 3-Phospho-D-glyceroyl phosphate. D-Glyceraldehyde 3-phosphate + Orthophosphate + NAD+ <=> 3-Phospho-D-glyceroyl phosphate + NADH + H+ (R01061, EC 1.2.1.12). Catalysed by glyceraldehyde 3-phosphate dehydrogenase (phosphorylating): gap (NCTC10168_00602).
Step 3: 3-Phospho-D-glyceroyl phosphate <=> 3-Phospho-D-glycerate. ATP + 3-Phospho-D-glycerate <=> ADP + 3-Phospho-D-glyceroyl phosphate (R01512, EC 2.7.2.3). Catalysed by phosphoglycerate kinase: pgk (NCTC10168_00261).
Step 4: 3-Phospho-D-glycerate <=> 2-Phospho-D-glycerate. 2-Phospho-D-glycerate <=> 3-Phospho-D-glycerate (R01518, EC 5.4.2.12). Catalysed by 2,3-bisphosphoglycerate-independent phosphoglycerate mutase: pgam (NCTC10168_00509).
Step 5: 2-Phospho-D-glycerate <=> Phosphoenolpyruvate. 2-Phospho-D-glycerate <=> Phosphoenolpyruvate + H2O (R00658, EC 4.2.1.11). Catalysed by enolase 1/2/3: eno (NCTC10168_00681).
Step 6: Phosphoenolpyruvate => Pyruvate. ATP + Pyruvate <=> ADP + Phosphoenolpyruvate (R00200, EC 2.7.1.40). Catalysed by pyruvate kinase: pyk (NCTC10168_00384).

[Phosphate acetyltransferase-acetate kinase pathway, acetyl-CoA => acetate (module M00579, complete in this genome)]
Step 1: Acetyl-CoA <=> Acetyl phosphate. Acetyl-CoA + Orthophosphate <=> CoA + Acetyl phosphate (R00230, EC 2.3.1.8). Catalysed by phosphate acetyltransferase: pta (NCTC10168_00389).
Step 2: Acetyl phosphate <=> Acetate. ATP + Acetate <=> ADP + Acetyl phosphate (R00315, EC 2.7.2.1). Catalysed by acetate kinase: ackA (NCTC10168_00388).

[Glycolysis (Embden-Meyerhof pathway), glucose => pyruvate (module M00001, partly present)]
Step 1: alpha-D-Glucose => alpha-D-Glucose 6-phosphate. Reaction R01786 or R02189 or R09085. No gene is listed for this step.
Step 2: alpha-D-Glucose 6-phosphate <=> D-Fructose 6-phosphate (R13199, EC 5.3.1.9). Catalysed by glucose-6-phosphate isomerase: pgi_1 (NCTC10168_00192), pgi_2 (NCTC10168_00193).
Step 3: D-Fructose 6-phosphate => D-Fructose 1,6-bisphosphate. Reaction R00756 or R05805. No gene is listed for this step.
Step 4: D-Fructose 1,6-bisphosphate <=> Glycerone phosphate + D-Glyceraldehyde 3-phosphate (R01068, EC 4.1.2.13). Catalysed by fructose-bisphosphate aldolase, class II: fba (NCTC10168_00649).
Step 5: Glycerone phosphate <=> D-Glyceraldehyde 3-phosphate. Reaction R01015 (tpiA), as in step 1 of module M00002.
Step 6: D-Glyceraldehyde 3-phosphate <=> 3-Phospho-D-glyceroyl phosphate. Reaction R01061 (gap), as in step 2 of module M00002.
Step 7: 3-Phospho-D-glyceroyl phosphate <=> 3-Phospho-D-glycerate. Reaction R01512 (pgk), as in step 3 of module M00002.
Step 8: 3-Phospho-D-glycerate <=> 2-Phospho-D-glycerate. Reaction R01518 (pgam), as in step 4 of module M00002.
Step 9: 2-Phospho-D-glycerate <=> Phosphoenolpyruvate. Reaction R00658 (eno), as in step 5 of module M00002.
Step 10: Phosphoenolpyruvate => Pyruvate. Reaction R00200 (pyk), as in step 6 of module M00002.

[Reductive pentose phosphate cycle (Calvin cycle) (module M00165, partly present)]
Step 1: CO2 + D-Ribulose 1,5-bisphosphate => 3-Phospho-D-glycerate. Reaction R00024. No gene is listed for this step.
Step 2: 3-Phospho-D-glycerate <=> 3-Phospho-D-glyceroyl phosphate. Reaction R01512 (pgk), as in step 3 of module M00002.
Step 3: 3-Phospho-D-glyceroyl phosphate <=> D-Glyceraldehyde 3-phosphate. Reaction R01061 (gap), as in step 2 of module M00002.
Step 4: D-Glyceraldehyde 3-phosphate <=> Glycerone phosphate. Reaction R01015 (tpiA), as in step 1 of module M00002.
Step 5: D-Glyceraldehyde 3-phosphate + Glycerone phosphate <=> D-Fructose 1,6-bisphosphate. Reaction R01068 (fba), as in step 4 of module M00001.
Step 6: D-Fructose 1,6-bisphosphate => D-Fructose 6-phosphate. Reaction R00762. No gene is listed for this step.
Step 7: D-Fructose 6-phosphate + D-Glyceraldehyde 3-phosphate <=> D-Erythrose 4-phosphate + D-Xylulose 5-phosphate. Reaction R01067. No gene is listed for this step.
Step 8: D-Erythrose 4-phosphate + Glycerone phosphate => Sedoheptulose 1,7-bisphosphate. Sedoheptulose 1,7-bisphosphate <=> Glycerone phosphate + D-Erythrose 4-phosphate (R01829, EC 4.1.2.13). Catalysed by fructose-bisphosphate aldolase, class II: fba.
Step 9: From the product of step 7: D-Erythrose 4-phosphate + D-Fructose 6-phosphate <=> Sedoheptulose 7-phosphate + D-Glyceraldehyde 3-phosphate. Reaction R08575. No gene is listed for this step.
Step 10: From the product of step 8: Sedoheptulose 1,7-bisphosphate => Sedoheptulose 7-phosphate. Reaction R01845. No gene is listed for this step.
Step 11: Sedoheptulose 7-phosphate + D-Glyceraldehyde 3-phosphate <=> D-Ribose 5-phosphate + D-Xylulose 5-phosphate. Reaction R01641. No gene is listed for this step.
Step 12: D-Ribose 5-phosphate <=> D-Ribulose 5-phosphate (R01056, EC 5.3.1.6). Catalysed by ribose 5-phosphate isomerase B: rpiB (NCTC10168_00631).
Step 13: From the product of step 11: D-Xylulose 5-phosphate <=> D-Ribulose 5-phosphate. D-Ribulose 5-phosphate <=> D-Xylulose 5-phosphate (R01529, EC 5.1.3.1). Catalysed by ribulose-phosphate 3-epimerase: rpe (NCTC10168_00414).
Step 14: D-Ribulose 5-phosphate => D-Ribulose 1,5-bisphosphate. Reaction R01523. No gene is listed for this step.

[Further reactions]
- Glycine => L-Serine. 5,10-Methylenetetrahydrofolate + Glycine + H2O <=> Tetrahydrofolate + L-Serine (R00945, EC 2.1.2.1). Catalysed by glycine hydroxymethyltransferase: MCYN0465 (NCTC10168_00377).
- Glycine => Ammonia. Glycine + Tetrahydrofolate + NAD+ <=> 5,10-Methylenetetrahydrofolate + Ammonia + CO2 + NADH + H+ (R01221, EC 1.4.1.27). Catalysed by dihydrolipoyl dehydrogenase: trxB_1 (NCTC10168_00067), pdhC_1 (NCTC10168_00707).
- 10-Formyltetrahydrofolate => 5,10-Methenyltetrahydrofolate. 5,10-Methenyltetrahydrofolate + H2O <=> 10-Formyltetrahydrofolate + H+ (R01655, EC 3.5.4.9). Catalysed by methylenetetrahydrofolate dehydrogenase (NADP+) / methenyltetrahydrofolate cyclohydrolase: folD (NCTC10168_00390).
- 5,10-Methenyltetrahydrofolate => 5,10-Methylenetetrahydrofolate. 5,10-Methylenetetrahydrofolate + NADP+ <=> 5,10-Methenyltetrahydrofolate + NADPH (R01220, EC 1.5.1.5). Catalysed by methylenetetrahydrofolate dehydrogenase (NADP+) / methenyltetrahydrofolate cyclohydrolase: folD.
- Dihydrolipoylprotein => Lipoylprotein. Dihydrolipoylprotein + NAD+ <=> Lipoylprotein + NADH + H+ (R03815, EC 1.8.1.4). Catalysed by dihydrolipoyl dehydrogenase: trxB_1, pdhC_1.
- D-Ribose 5-phosphate <=> 5-Phospho-alpha-D-ribose 1-diphosphate. ATP + D-Ribose 5-phosphate <=> AMP + 5-Phospho-alpha-D-ribose 1-diphosphate (R01049, EC 2.7.6.1). Catalysed by ribose-phosphate pyrophosphokinase: prs (NCTC10168_00589).
- Pyruvate => Acetyl-CoA. Pyruvate + CoA + NAD+ <=> Acetyl-CoA + CO2 + NADH + H+ (R00209, EC 1.2.1.104). Catalysed by pyruvate dehydrogenase E1 component subunit alpha: pdhA (NCTC10168_00710); pyruvate dehydrogenase E1 component subunit beta: pdhB (NCTC10168_00709); dihydrolipoyl dehydrogenase: trxB_1, pdhC_1; pyruvate dehydrogenase E2 component (dihydrolipoyllysine-residue acetyltransferase): pdhC_2 (NCTC10168_00708).
- 2-Oxoglutarate => Succinyl-CoA. 2-Oxoglutarate + CoA + NAD+ <=> Succinyl-CoA + CO2 + NADH + H+ (R08549, EC 1.2.1.105). Catalysed by dihydrolipoyl dehydrogenase: trxB_1, pdhC_1.
- alpha-D-Glucose 6-phosphate <=> beta-D-Fructose 6-phosphate (R02740, EC 5.3.1.9). Catalysed by glucose-6-phosphate isomerase: pgi_1, pgi_2.
- Ammonia => Carbamoyl phosphate. ATP + Ammonia + HCO3- <=> ADP + Carbamoyl phosphate + H2O (R00150, EC 2.7.2.2). Catalysed by carbamate kinase: arcC (NCTC10168_00234).

[Modules complete in this genome]
- Glycolysis, core module involving three-carbon compounds (M00002)
- PRPP biosynthesis, ribose-5P => PRPP (M00005)
- Phosphate acetyltransferase-acetate kinase pathway, acetyl-CoA => acetate (M00579)
- Pyruvate oxidation, pyruvate => acetyl-CoA (M00307)
